One subsystem of blankName (saracardoso/Metabolic_Models), a genome-scale metabolic model of Homo sapiens: 29 reactions and 1 gene.

reaction | equation | compartment | EC | gene rule | PMID
MAR02227 | [ACP] + propanoyl-CoA → CoA + propanoyl-[ACP] | cytosol | 2.3.1.85 | FASN | -
MAR02228 | H+ + malonyl-[ACP] + propanoyl-[ACP] → [ACP] + 3-oxopentanoyl-[ACP] + CO2 | cytosol | 2.3.1.85 | FASN | -
MAR02229 | 3-oxopentanoyl-[ACP] + H+ + NADPH → 3-hydroxypentanoyl-[ACP] + NADP+ | cytosol | 2.3.1.85 | FASN | -
MAR02230 | 3-hydroxypentanoyl-[ACP] → (2E)-pentenoyl-[ACP] + H2O | cytosol | 2.3.1.85 | FASN | -
MAR02231 | (2E)-pentenoyl-[ACP] + H+ + NADPH → NADP+ + pentanoyl-[ACP] | cytosol | 2.3.1.85 | FASN | -
MAR02232 | H+ + malonyl-[ACP] + pentanoyl-[ACP] → [ACP] + 3-oxoheptanoyl-[ACP] + CO2 | cytosol | 2.3.1.85 | FASN | -
MAR02233 | 3-oxoheptanoyl-[ACP] + H+ + NADPH → 3-hydroxyheptanoyl-[ACP] + NADP+ | cytosol | 2.3.1.85 | FASN | -
MAR02234 | 3-hydroxyheptanoyl-[ACP] → (2E)-heptenoyl-[ACP] + H2O | cytosol | 2.3.1.85 | FASN | -
MAR02235 | (2E)-heptenoyl-[ACP] + H+ + NADPH → heptanoyl-[ACP] + NADP+ | cytosol | 2.3.1.85 | FASN | -
MAR02236 | H+ + heptanoyl-[ACP] + malonyl-[ACP] → [ACP] + 3-oxononanoyl-[ACP] + CO2 | cytosol | 2.3.1.85 | FASN | -
MAR02237 | 3-oxononanoyl-[ACP] + H+ + NADPH → 3-hydroxynonanoyl-[ACP] + NADP+ | cytosol | 2.3.1.85 | FASN | -
MAR02238 | 3-hydroxynonanoyl-[ACP] → (2E)-nonenoyl-[ACP] + H2O | cytosol | 2.3.1.85 | FASN | -
MAR02239 | (2E)-nonenoyl-[ACP] + H+ + NADPH → NADP+ + nonanoyl-[ACP] | cytosol | 2.3.1.85 | FASN | -
MAR02240 | H+ + malonyl-[ACP] + nonanoyl-[ACP] → [ACP] + 3-oxoundecanoyl-[ACP] + CO2 | cytosol | 2.3.1.85 | FASN | -
MAR02241 | 3-oxoundecanoyl-[ACP] + H+ + NADPH → 3-hydroxyundecanoyl-[ACP] + NADP+ | cytosol | 2.3.1.85 | FASN | -
MAR02242 | 3-hydroxyundecanoyl-[ACP] → (2E)-undecenoyl-[ACP] + H2O | cytosol | 2.3.1.85 | FASN | -
MAR02243 | (2E)-undecenoyl-[ACP] + H+ + NADPH → NADP+ + undecanoyl-[ACP] | cytosol | 2.3.1.85 | FASN | -
MAR02244 | H+ + malonyl-[ACP] + undecanoyl-[ACP] → [ACP] + 3-oxotridecanoyl-[ACP] + CO2 | cytosol | 2.3.1.85 | FASN | -
MAR02245 | 3-oxotridecanoyl-[ACP] + H+ + NADPH → 3-hydroxytridecanoyl-[ACP] + NADP+ | cytosol | 2.3.1.85 | FASN | -
MAR02246 | 3-hydroxytridecanoyl-[ACP] → (2E)-tridecenoyl-[ACP] + H2O | cytosol | 2.3.1.85 | FASN | -
MAR02247 | (2E)-tridecenoyl-[ACP] + H+ + NADPH → NADP+ + tridecanoyl-[ACP] | cytosol | 2.3.1.85 | FASN | -
MAR02249 | H+ + malonyl-[ACP] + tridecanoyl-[ACP] → [ACP] + 3-oxopentadecanoyl-[ACP] + CO2 | cytosol | 2.3.1.85 | FASN | -
MAR02250 | 3-oxopentadecanoyl-[ACP] + H+ + NADPH → 3-hydroxypentadecanoyl-[ACP] + NADP+ | cytosol | 2.3.1.85 | FASN | -
MAR02251 | 3-hydroxypentadecanoyl-[ACP] → (2E)-pentadecenoyl-[ACP] + H2O | cytosol | 2.3.1.85 | FASN | -
MAR02252 | (2E)-pentadecenoyl-[ACP] + H+ + NADPH → NADP+ + pentadecanoyl-[ACP] | cytosol | 2.3.1.85 | FASN | -
MAR02254 | H+ + malonyl-[ACP] + pentadecanoyl-[ACP] → [ACP] + 3-oxoheptadecanoyl-[ACP] + CO2 | cytosol | 2.3.1.85 | FASN | -
MAR02255 | 3-oxoheptadecanoyl-[ACP] + H+ + NADPH → 3-hydroxyheptadecanoyl-[ACP] + NADP+ | cytosol | 2.3.1.85 | FASN | -
MAR02256 | 3-hydroxyheptadecanoyl-[ACP] → (2E)-heptadecenoyl-[ACP] + H2O | cytosol | 2.3.1.85 | FASN | -
MAR02257 | (2E)-heptadecenoyl-[ACP] + H+ + NADPH → heptadecanoyl-[ACP] + NADP+ | cytosol | 2.3.1.85 | FASN | -

Subsystem: Fatty acid biosynthesis (odd-chain)